One subsystem of AGORA2 Klebsiella pneumoniae KP 11, a genome-scale metabolic model of Klebsiella pneumoniae KP 11, version 2.01: 18 reactions and 47 genes.
Reactions are grouped by the subsystem they have in other AGORA2 strains.

- ADP + beta-L-Aldose 1-phosphate ⇌ ADP-aldose + hydrogenphosphate in the cytoplasm. ADP:alpha-D-aldose-1-phosphate adenylyltransferase, encoded by WP_002915159.1.
- Amide + Water ⇌ R total + Ammonium in the cytoplasm. Amide hydrolase, encoded by WP_020804538.1 or HK52_RS19100 or WP_004224477.1 or HK52_RS11035.
- 2,3-bisphosphonato-D-glycerate(5-) + ATP + proton ⇌ ADP + Cyclic 2,3-bisphospho-D-glycerate + hydrogenphosphate in the cytoplasm. cyclic 2,3-diphosphoglycerate synthase, encoded by WP_002915113.1 or HK52_RS02335.
- L-arginine + Glyceraldehyde 3-phosphate ⇌ proton + L-N2-(2-Carboxyethyl)arginine + hydrogenphosphate in the cytoplasm. D-Glyceraldehyde 3-phosphate phosphatase, encoded by WP_002918382.1 or HK52_RS13670.
- Carbon dioxide + Water ⇌ proton + Bicarbonate in the cytoplasm. Carboxylic Acid Dissociation (EC 4.2.1.1), encoded by HK52_RS09145 or HK52_RS09885 or WP_004152196.1 or HK52_RS06660 or WP_002907811.1 or WP_004179084.1 or WP_002888821.1 or WP_004152949.1.
- Peptidylproline-(Omega=0) ⇌ Peptidylproline-(Omega=180) in the cytoplasm. Peptidylproline Cis-Trans-Isomerase (EC 5.2.1.8), encoded by WP_002920140.1 or WP_020804792.1.
- N-Substituted-Aminoacyl-tRNA + Water → N-Substituted-Amino-Acid + tRNA in the cytoplasm. Aminoacyl-tRNA Aminoacylhydrolase (EC 3.1.1.29), encoded by HK52_RS17995.
- Peptide-L-Aspartate + 2-Oxoglutarate + O2 → Peptide-3-Hydroxy-L-Aspartate + Carbon dioxide + Succinate in the cytoplasm. Peptide-L-Aspartate, 2-Oxoglutarate:Oxygen Oxidoreductase (3-Hydroxylating) (EC 1.14.11.16), encoded by WP_004188912.1 or WP_004224479.1 or HK52_RS19095.
- GTP + erythro-5-hydroxy-L-lysinium(1+) ⇌ 5-phosphonooxy-L-lysine + GDP in the cytoplasm. GTP:5-Hydroxy-L-Lysine O-Phosphotransferase (EC 2.7.1.81), encoded by WP_002913833.1.
- 2-Oxocarboxylate + proton ⇌ Aldehyde + Carbon dioxide in the cytoplasm. 2-Oxo-acid carboxy-lyase, encoded by HK52_RS07735.
- Primary alcohol + Nicotinamide adenine dinucleotide ⇌ Aldehyde + proton + Nicotinamide adenine dinucleotide - reduced in the cytoplasm. primary_alcohol:NAD+ oxidoreductase, encoded by WP_020804016.1 or WP_020804114.1 or WP_004179774.1 or HK52_RS26970 or WP_004177639.1 or HK52_RS03450 or WP_004151585.1 or HK52_RS12870 or HK52_RS22000 or HK52_RS17160 or HK52_RS09150 or WP_032410837.1 or WP_020804163.1 or HK52_RS06650.
- 2-Hydroxymethylnaphthalene + Nicotinamide adenine dinucleotide ⇌ 2-Naphthaldehyde + proton + Nicotinamide adenine dinucleotide - reduced in the cytoplasm. alcohol:NAD+ oxidoreductase, encoded by WP_020804163.1 or HK52_RS06650 or HK52_RS09150 or WP_032410837.1 or HK52_RS12870 or HK52_RS17160 or HK52_RS22000 or HK52_RS03450 or WP_004151585.1 or WP_004177639.1 or HK52_RS26970 or WP_004179774.1 or WP_020804114.1 or WP_020804016.1.
- 1-Hydroxymethylnaphthalene + Nicotinamide adenine dinucleotide ⇌ 1-Naphthaldehyde + proton + Nicotinamide adenine dinucleotide - reduced in the cytoplasm. alcohol:NAD+ oxidoreductase, encoded by HK52_RS06650 or WP_020804163.1 or WP_032410837.1 or HK52_RS09150 or HK52_RS12870 or HK52_RS22000 or HK52_RS17160 or WP_004151585.1 or HK52_RS03450 or WP_004177639.1 or WP_004179774.1 or HK52_RS26970 or WP_020804016.1 or WP_020804114.1.
- Water + Phosphate monoester ⇌ proton + alcohol + hydrogenphosphate in the cytoplasm. Orthophosphoric-monoester phosphohydrolase (alkaline optimum), encoded by WP_004176742.1 or WP_004151530.1.
- Nicotinamide adenine dinucleotide + Peptide diphthamide ⇌ proton + Nicotinamide + Peptide N-(ADP-D-ribosyl)diphthamide in the cytoplasm. NAD+:peptide-diphthamide N-(ADP-D-ribosyl)transferase, encoded by WP_020805141.1 or HK52_RS00955.
- [Acetyl-CoA carboxylase] phosphate + Water ⇌ [Acetyl-CoA carboxylase] + proton + hydrogenphosphate in the cytoplasm. [Acetyl-CoA carboxylase] phosphate phosphohydrolase, encoded by WP_029497095.1.
- Hydrogen peroxide + methanol → formaldehyde + 2 Water in the cytoplasm. Peroxidase (Multiple Substrates) (EC 1.11.1.21, 1.11.1.6, 1.11.1.7), encoded by HK52_RS27140 or HK52_RS10400 or HK52_RS27140 or WP_020803947.1.
- Secondary alcohol + Nicotinamide adenine dinucleotide ⇌ proton + Ketone + Nicotinamide adenine dinucleotide - reduced in the cytoplasm. Secondary_alcohol:NAD+ oxidoreductase, encoded by WP_020804114.1 or WP_020804016.1 or HK52_RS26970 or WP_004179774.1 or WP_004177639.1 or WP_004151585.1 or HK52_RS03450 or HK52_RS22000 or HK52_RS12870 or HK52_RS17160 or HK52_RS09150 or WP_032410837.1 or WP_020804163.1 or HK52_RS06650.

Genes: WP_002915159.1, WP_020804538.1, HK52_RS19100, WP_004224477.1, HK52_RS11035, WP_002915113.1, HK52_RS02335, WP_002918382.1, HK52_RS13670, HK52_RS09145, HK52_RS09885, WP_004152196.1, HK52_RS06660, WP_002907811.1, WP_004179084.1, WP_002888821.1, WP_004152949.1, WP_002920140.1, WP_020804792.1, HK52_RS17995, WP_004188912.1, WP_004224479.1, HK52_RS19095, WP_002913833.1, HK52_RS07735, WP_020804163.1, HK52_RS06650, HK52_RS09150, WP_032410837.1, HK52_RS12870, HK52_RS17160, HK52_RS22000, HK52_RS03450, WP_004151585.1, WP_004177639.1, HK52_RS26970, WP_004179774.1, WP_020804114.1, WP_020804016.1, WP_004176742.1, WP_004151530.1, WP_020805141.1, HK52_RS00955, WP_029497095.1, HK52_RS27140, HK52_RS10400, WP_020803947.1

Subsystem: Miscellaneous